Phosphatidylcholine Biosynthesis PC(20:3(5Z,8Z,11Z)/24:1(15Z)) (SMP0080773, PW081789)

Organism: Bos taurus
Category: Metabolic
Propagated by homology from PW015549

Description:
Phosphatidylcholines (PC) are a class of phospholipids that incorporate a phosphocholine headgroup into a diacylglycerol backbone. They are the most abundant phospholipid in eukaryotic cell membranes and has both structural and signalling roles. In eukaryotes, there exist two phosphatidylcholine biosynthesis pathways: the Kennedy pathway and the methylation pathway. The Kennedy pathway begins with the direct phosphorylation of free choline into phosphocholine followed by conversion into CDP-choline and subsequently phosphatidylcholine. It is the major synthesis route in animals. The methylation pathway involves the 3 successive methylations of phosphatidylethanolamine to form phosphatidylcholine. The first reaction of the Kennedy pathway involves the cytosol-localized enzyme choline/ethanolamine kinase catalyzing the conversion of choline into phosphocholine. Second, choline-phosphate cytidylyltransferase, localized to the endoplasmic reticulum membrane, catalyzes the conversion of phosphocholine to CDP-choline. Last, choline/ethanolaminephosphotransferase catalyzes phosphatidylcholine biosynthesis from CDP-choline. It requires either magnesium or manganese ions as cofactors. A parallel Kennedy pathway forms phosphatidylethanolamine from ethanolamine - the only difference being a different enzyme, ethanolamine-phosphate cytidylyltransferase, catalyzing the second step. Phosphatidylethanolamine is also synthesized from phosphatidylserine in the mitochondrial membrane by phosphatidylserine decarboxylase. Phosphatidylethanolamine funnels into the methylation pathway in which phosphatidylethanolamine N-methyltransferase (PEMT) then catalyzes three sequential N-methylation steps to convert phosphatidylethanolamine to phosphatidylcholine. PEMT uses S-adenosyl-L-methionine as a methyl donor.

Proteins:
Phosphatidylethanolamine N-methyltransferase (PEMT, Q7YRH6); Phosphatidylserine decarboxylase proenzyme, mitochondrial (PISD, Q58DH2); Ethanolamine-phosphate cytidylyltransferase (PCYT2, Q5EA75); Choline kinase alpha (CHKA, F1MI39); Ethanolaminephosphotransferase 1 (SELENOI, Q17QM4)

Metabolites:
Adenosine diphosphate; Adenosine triphosphate; CDP-Choline; CDP-Ethanolamine; Carbon dioxide; Choline; Cytidine monophosphate; Cytidine triphosphate; DG(20:3(5Z,8Z,11Z)/24:1(15Z)/0:0); Ethanolamine; Hydrogen Ion; O-Phosphoethanolamine; PC(20:3(5Z,8Z,11Z)/24:1(15Z)); PE(20:3(5Z,8Z,11Z)/24:1(15Z)); PE-NMe(20:3(5Z,8Z,11Z)/24:1(15Z)); PE-NMe2(20:3(5Z,8Z,11Z)/24:1(15Z)); PS(20:3(5Z,8Z,11Z)/24:1(15Z)); Phosphorylcholine; Pyrophosphate; S-Adenosylhomocysteine; S-Adenosylmethionine

Steps:
1. PS(20:3(5Z,8Z,11Z)/24:1(15Z)) => Carbon dioxide + PE(20:3(5Z,8Z,11Z)/24:1(15Z)); catalyst: Phosphatidylserine decarboxylase proenzyme, mitochondrial (PISD)
2. Transport: PE(20:3(5Z,8Z,11Z)/24:1(15Z)) [Mitochondrial Inner Membrane] => PE(20:3(5Z,8Z,11Z)/24:1(15Z)) [Mitochondrial membrane]
3. Transport: PE(20:3(5Z,8Z,11Z)/24:1(15Z)) [Endoplasmic Reticulum Membrane] => PE(20:3(5Z,8Z,11Z)/24:1(15Z)) [Mitochondrial membrane]
4. PE(20:3(5Z,8Z,11Z)/24:1(15Z)) + S-Adenosylmethionine => S-Adenosylhomocysteine + PE-NMe(20:3(5Z,8Z,11Z)/24:1(15Z)); catalyst: Phosphatidylethanolamine N-methyltransferase (PEMT)
5. PE-NMe(20:3(5Z,8Z,11Z)/24:1(15Z)) + S-Adenosylmethionine => S-Adenosylhomocysteine + PE-NMe2(20:3(5Z,8Z,11Z)/24:1(15Z)); catalyst: Phosphatidylethanolamine N-methyltransferase (PEMT); EC 2.1.1.71
6. PE-NMe2(20:3(5Z,8Z,11Z)/24:1(15Z)) + S-Adenosylmethionine => S-Adenosylhomocysteine + PC(20:3(5Z,8Z,11Z)/24:1(15Z)); catalyst: Phosphatidylethanolamine N-methyltransferase (PEMT); EC 2.1.1.71
7. Transport: PC(20:3(5Z,8Z,11Z)/24:1(15Z)) [Endoplasmic Reticulum Membrane] => PC(20:3(5Z,8Z,11Z)/24:1(15Z)) [Mitochondrial membrane]
8. Ethanolamine + Adenosine triphosphate => Adenosine diphosphate + Hydrogen Ion + O-Phosphoethanolamine; catalyst: Choline kinase alpha (CHKA); EC 2.7.1.82
9. Cytidine triphosphate + O-Phosphoethanolamine => CDP-Ethanolamine + Pyrophosphate; catalyst: Ethanolamine-phosphate cytidylyltransferase (PCYT2); EC 2.7.7.14
10. DG(20:3(5Z,8Z,11Z)/24:1(15Z)/0:0) + CDP-Ethanolamine => Cytidine monophosphate + PE(20:3(5Z,8Z,11Z)/24:1(15Z)); catalyst: Ethanolaminephosphotransferase 1 (SELENOI)
11. Choline + Adenosine triphosphate => Adenosine diphosphate + Phosphorylcholine; catalyst: Choline kinase alpha (CHKA)
12. Cytidine triphosphate + Phosphorylcholine => CDP-Choline + Pyrophosphate; catalyst: Ethanolamine-phosphate cytidylyltransferase (PCYT2); EC 2.7.7.15
13. DG(20:3(5Z,8Z,11Z)/24:1(15Z)/0:0) + CDP-Choline => Cytidine monophosphate + Hydrogen Ion + PC(20:3(5Z,8Z,11Z)/24:1(15Z)); catalyst: Ethanolaminephosphotransferase 1 (SELENOI)